Cardiolipin Biosynthesis CL(22:5(7Z,10Z,13Z,16Z,19Z)/18:4(6Z,9Z,12Z,15Z)/20:5(5Z,8Z,11Z,14Z,17Z)/20:3(11Z,14Z,17Z)) (SMP0244974)

Organism: Homo sapiens
Category: Metabolite Pathway / Metabolic

Summary:
Cardiolipin (CL) is an important component of the inner mitochondrial membrane where it constitutes about 20% of the total lipid composition. It is essential for the optimal function of numerous enzymes that are involved in mitochondrial energy metabolism (Wikipedia). Cardiolipin biosynthesis occurs mainly in the mitochondria, but there also exists an alternative synthesis route for CDP-diacylglycerol that takes place in the endoplasmic reticulum. This second route may supplement this pathway. All membrane-localized enzymes are coloured dark green in the image. First, dihydroxyacetone phosphate (or glycerone phosphate) from glycolysis is used by the cytosolic enzyme glycerol-3-phosphate dehydrogenase [NAD(+)] to synthesize sn-glycerol 3-phosphate. Second, the mitochondrial outer membrane enzyme glycerol-3-phosphate acyltransferase esterifies an acyl-group to the sn-1 position of sn-glycerol 3-phosphate to form 1-acyl-sn-glycerol 3-phosphate (lysophosphatidic acid or LPA). Third, the enzyme 1-acyl-sn-glycerol-3-phosphate acyltransferase converts LPA into phosphatidic acid (PA or 1,2-diacyl-sn-glycerol 3-phosphate) by esterifying an acyl-group to the sn-2 position of the glycerol backbone. PA is then transferred to the inner mitochondrial membrane to continue cardiolipin synthesis. Fourth, magnesium-dependent phosphatidate cytidylyltransferase catalyzes the conversion of PA into CDP-diacylglycerol. Fifth, CDP-diacylglycerol--glycerol-3-phosphate 3-phosphatidyltransferase synthesizes phosphatidylglycerophosphate (PGP). Sixth, phosphatidylglycerophosphatase and protein-tyrosine phosphatase dephosphorylates PGP to form phosphatidylglycerol (PG). Last, cardiolipin synthase catalyzes the synthesis of cardiolipin by transferring a phosphatidyl group from a second CDP-diacylglycerol to PG. It requires a divalent metal cation cofactor.

Reactions among these elements:
1. Dihydroxyacetone phosphate + NADH => Glycerol 3-phosphate + NAD; catalysed by Glycerol-3-phosphate dehydrogenase [NAD(+)], cytoplasmic (GPD1)
2. Clupanodonoyl-CoA + Glycerol 3-phosphate => Coenzyme A + LysoPA(22:5(7Z,10Z,13Z,16Z,19Z)/0:0); catalysed by Glycerol-3-phosphate acyltransferase (GPAM)

Proteins:
Glycerol-3-phosphate dehydrogenase [NAD(+)], cytoplasmic (GPD1, P21695); 1-Acyl-sn-glycerol-3-phosphate acyltransferase epsilon (AGPAT5, Q9NUQ2); Phosphatidate cytidylyltransferase 2 (CDS2, O95674); CDP-diacylglycerol--glycerol-3-phosphate 3-phosphatidyltransferase, mitochondrial (PGS1, Q32NB8); Phosphatidylglycerophosphatase and protein-tyrosine phosphatase 1 (PTPMT1, Q8WUK0); Cardiolipin synthase (CRLS1, Q9UJA2); Glycerol-3-phosphate acyltransferase

Genes in the diagram:
GPAM

Metabolites:
Clupanodonoyl-CoA; Coenzyme A; Cytidine monophosphate; Cytidine triphosphate; Dihydroxyacetone phosphate; Glycerol 3-phosphate; Hydrogen Ion; LysoPA(22:5(7Z,10Z,13Z,16Z,19Z)/0:0); NAD; NADH; PA(22:5(7Z,10Z,13Z,16Z,19Z)/18:4(6Z,9Z,12Z,15Z)); PG(16:0/16:0); Phosphate; Pyrophosphate; Stearidonoyl-CoA; Water

References:
PMID 16678169, PMID 21173190, PMID 22409430, PMID 16460752, PMID 24549054, PMID 7772607, PMID 14702039, PMID 17974005